One subsystem of 140.38 (emmamglass/ProbioticsAndWomensHealth), a genome-scale metabolic model of Borrelia hermsii: 45 reactions and 22 genes.
The model file names no subsystems; reactions are grouped by the subsystem or pathway that their identifiers have in BiGG, VMH, KEGG or MetaCyc, so a group may be only a fragment of its pathway.
The model names genes by KEGG entries, such as bhr:BH0015. These are probably homologs, not this organism's own genes.

1. ITP:cytidine 5'-phosphotransferase, EC 2.7.1.48
   ITP + Cytidine <-> CMP + H+ + IDP  (cytosol)
   Genes: bhr:BH0015

2. ITP:uridine 5'-phosphotransferase, EC 2.7.1.48
   ITP + Uridine <-> IDP + UMP + H+  (cytosol)
   Genes: bhr:BH0015

3. dUTP:uridine 5'-phosphotransferase, EC 2.7.1.48
   dUTP + Uridine <-> dUDP + H+ + UMP  (cytosol)
   Genes: bhr:BH0015

4. dGTP:uridine 5'-phosphotransferase, EC 2.7.1.48
   dGTP + Uridine <-> H+ + UMP + dGDP  (cytosol)
   Genes: bhr:BH0015

5. GTP:uridine 5'-phosphotransferase, EC 2.7.1.48
   GTP + Uridine <-> GDP + H+ + UMP  (cytosol)
   Genes: bhr:BH0015

6. UTP:uridine 5'-phosphotransferase, EC 2.7.1.48
   UTP + Uridine <-> UDP + H+ + UMP  (cytosol)
   Genes: bhr:BH0015

7. dCTP:uridine 5'-phosphotransferase, EC 2.7.1.48
   Uridine + dCTP <-> H+ + UMP + dCDP  (cytosol)
   Genes: bhr:BH0015

8. dTTP:uridine 5'-phosphotransferase, EC 2.7.1.48
   Uridine + TTP <-> H+ + UMP + dTDP  (cytosol)
   Genes: bhr:BH0015

9. ATP:uridine 5'-phosphotransferase, EC 2.7.1.48
   ATP + Uridine <-> ADP + H+ + UMP  (cytosol)
   Genes: bhr:BH0015

10. dATP:uridine 5'-phosphotransferase, EC 2.7.1.48
   dATP + Uridine <-> H+ + UMP + dADP  (cytosol)
   Genes: bhr:BH0015

11. Ump Kinase, EC 2.7.4.14, 2.7.4.22, 2.7.4.4
   ATP + H+ + UMP <-> ADP + UDP  (cytosol)
   Genes: bhr:BH0571 or bhr:BH0819 or bhr:BH0128

12. dATP:cytidine 5'-phosphotransferase, EC 2.7.1.48
   dATP + Cytidine <-> dADP + CMP + H+  (cytosol)
   Genes: bhr:BH0015

13. dTTP:cytidine 5'-phosphotransferase, EC 2.7.1.48
   TTP + Cytidine <-> dTDP + CMP + H+  (cytosol)
   Genes: bhr:BH0015

14. Dtdp Phosphotransferase, EC 2.7.4.6
   ATP + dTDP <-> ADP + TTP  (cytosol)
   Genes: bhr:BH0463

15. Thymidylate Kinase, EC 2.7.4.12, 2.7.4.13, 2.7.4.9
   ATP + H+ + dTMP <-> ADP + dTDP  (cytosol)
   Genes: bhi:L283_04010

16. dCTP:cytidine 5'-phosphotransferase, EC 2.7.1.48
   dCTP + Cytidine <-> CMP + dCDP + H+  (cytosol)
   Genes: bhr:BH0015

17. 2'-Deoxycytidine diphosphate:oxidized-thioredoxin 2'-oxidoreductase, EC 1.17.4.1
   CDP + trdrd <-> H2O + dCDP + trdox  (cytosol)
   Genes: pzi:CWO85_01355 or bane:N187_A25 or bane:N187_A26

18. Dcdp Phosphotransferase, EC 2.7.4.6
   ATP + dCDP <-> ADP + dCTP  (cytosol)
   Genes: bhr:BH0463

19. dCTP nucleotidohydrolase, EC 3.6.1.12, 3.6.1.65, 3.6.1.9
   dCTP + H2O -> PPi + 2 H+ + dCMP  (cytosol)
   Genes: wma:WM2015_2838

20. Cytidylate Kinase, EC 2.7.4.14, 2.7.4.25
   dCMP + ATP + H+ <-> ADP + dCDP  (cytosol)
   Genes: bhr:BH0819 or bhr:BH0128

21. dCDP nucleotidohydrolase, EC 3.6.1.12, 3.6.1.6
   H2O + dCDP -> Phosphate + 2 H+ + dCMP  (cytosol)
   Genes: wma:WM2015_2838

22. ATP:deoxycitidine 5'-phosphotransferase, EC 2.7.1.145, 2.7.1.74
   ATP + Deoxycytidine <-> ADP + H+ + dCMP  (cytosol)
   Genes: bpak:X966_01185

23. 2'-Deoxyuridine 5'-diphosphate:oxidized-thioredoxin, EC 1.17.4.1
   trdrd + UDP <-> trdox + H2O + dUDP  (cytosol)
   Genes: pzi:CWO85_01355 or bane:N187_A25 or bane:N187_A26

24. dUTP:cytidine 5'-phosphotransferase, EC 2.7.1.48
   dUTP + Cytidine <-> CMP + H+ + dUDP  (cytosol)
   Genes: bhr:BH0015

25. Dudp Phosphotransferase, EC 2.7.4.6
   ATP + dUDP <-> ADP + dUTP  (cytosol)
   Genes: bhr:BH0463

26. Dutp Pyrophosphatase, EC 3.6.1.19, 3.6.1.23
   H2O + dUTP -> PPi + 2 H+ + dUMP  (cytosol)
   Genes: bhr:BH0247

27. 5,10-Methylenetetrahydrofolate,Nadph:Dump C-Methyltransferase, EC 2.1.1.148
   dUMP + FADH2 + 5-10-Methylenetetrahydrofolate <-> FAD + dTMP + Tetrahydrofolate  (cytosol)
   Genes: bdu:BDU_1078 or bre:BRE_1048

28. ATP:thymidine 5'-phosphotransferase, EC 2.7.1.21
   Thymidine + ATP <-> dTMP + ADP + H+  (cytosol)
   Genes: bhr:BH0791

29. ATP:deoxyuridine 5'-phosphotransferase, EC 2.7.1.21
   ATP + Deoxyuridine <-> ADP + H+ + dUMP  (cytosol)
   Genes: bhr:BH0791

30. ATP:dUMP phosphotransferase, EC 2.7.4.4, 2.7.4.9
   ATP + H+ + dUMP <-> ADP + dUDP  (cytosol)
   Genes: bhi:L283_04010

31. Thioredoxin Reductase (Nadph), EC 1.6.4.5, 1.8.1.9
   NADPH + H+ + trdox <-> NADP + trdrd  (cytosol)
   Genes: bhr:BH0515 or tfa:BW733_11380

32. dGTP:cytidine 5'-phosphotransferase, EC 2.7.1.48
   dGTP + Cytidine <-> CMP + H+ + dGDP  (cytosol)
   Genes: bhr:BH0015

33. ATP:cytidine 5'-phosphotransferase, EC 2.7.1.-, 2.7.1.213, 2.7.1.48
   ATP + Cytidine <-> ADP + CMP + H+  (cytosol)
   Genes: bhr:BH0015

34. GTP:cytidine 5'-phosphotransferase, EC 2.7.1.-, 2.7.1.48
   GTP + Cytidine <-> GDP + CMP + H+  (cytosol)
   Genes: bhr:BH0015

35. Deoxycytidine aminohydrolase, EC 3.5.4.14, 3.5.4.5
   Deoxycytidine + H2O + H+ <-> Deoxyuridine + NH3  (cytosol)
   Genes: bhr:BH0618

36. deoxyuridine:orthophosphate 2-deoxy-D-ribosyltransferase, EC 2.4.2.1, 2.4.2.23, 2.4.2.3
   Phosphate + Deoxyuridine <-> Uracil + deoxyribose-1-phosphate  (cytosol)
   Genes: btur:DB313_03855

37. Cytidine Deaminase, EC 3.5.4.5
   H2O + H+ + Cytidine <-> NH3 + Uridine  (cytosol)
   Genes: bhr:BH0618

38. ATP:UDP phosphotransferase, EC 2.7.4.6
   ATP + UDP <-> ADP + UTP  (cytosol)
   Genes: bhr:BH0463

39. UTP:cytidine 5'-phosphotransferase, EC 2.7.1.48
   UTP + Cytidine <-> UDP + CMP + H+  (cytosol)
   Genes: bhr:BH0015

40. CTP synthase, EC 6.3.4.2
   H2O + ATP + L-Glutamine + UTP -> CTP + ADP + Phosphate + L-Glutamate + 2 H+  (cytosol)
   Genes: bhr:BH0575 or hhm:BN341_18130

41. ATP:CDP phosphotransferase, EC 2.7.4.6
   ATP + CDP <-> ADP + CTP  (cytosol)
   Genes: bhr:BH0463

42. Utp:Ammonia Ligase (Adp-Forming), EC 6.3.4.2
   ATP + NH3 + UTP -> ADP + Phosphate + CTP + 2 H+  (cytosol)
   Genes: bhr:BH0575 or hhm:BN341_18130

43. Atp:2'-Deoxy-5-Hydroxymethylcytidine-5'-Diphosphate Phosphotransferase, EC 2.7.4.6
   2'-Deoxy-5-hydroxymethylcytidine-5'-diphosphate + ATP <-> 2'-Deoxy-5-hydroxymethylcytidine-5'-triphosphate + ADP  (cytosol)
   Genes: bhr:BH0463

44. Cytidylate Kinase, EC 2.7.4.14, 2.7.4.25
   ATP + CMP + H+ <-> ADP + CDP  (cytosol)
   Genes: bhr:BH0819 or bhr:BH0128

45. CARBPSYN-RXN, EC 6.3.5.5
   H2CO3 + H2O + 2 ATP + L-Glutamine -> Carbamoylphosphate + 2 ADP + Phosphate + L-Glutamate + 2 H+  (cytosol)
   Genes: haxi:HAALTHF_04080n

Genes: bhr:BH0015, pzi:CWO85_01355, bane:N187_A25, bane:N187_A26, bhr:BH0575, hhm:BN341_18130, bhr:BH0515, tfa:BW733_11380, bhr:BH0618, bhr:BH0571, bhr:BH0819, bhr:BH0128, bdu:BDU_1078, bre:BRE_1048, bhr:BH0791, bhr:BH0463, wma:WM2015_2838, haxi:HAALTHF_04080n, bpak:X966_01185, bhr:BH0247, bhi:L283_04010, btur:DB313_03855

Subsystem: Pyrimidine metabolism